Butanoate metabolism in Staphylococcus aureus ST228 10497
Subsystem of AGORA2 Staphylococcus aureus ST228 10497, a genome-scale metabolic model of Staphylococcus aureus ST228 10497, version 2.01. It holds 5 reactions and 5 genes.

1. acetolactate decarboxylase (ACLDC), EC 4.1.1.5
   (S)-2-Acetolactate + proton => (R)-Acetoin + Carbon dioxide  (cytosol)
   Genes: Staphylococcus_aureus_ST228_10497__.RAST.CDS.2462 or Staphylococcus_aureus_ST228_10497__.RAST.CDS.2053

2. acetoin dehydrogenase complex (ACTNDH), EC 2.3.1.190
   (R)-Acetoin + Coenzyme A + Nicotinamide adenine dinucleotide <=> Acetaldehyde + Acetyl-CoA + proton + Nicotinamide adenine dinucleotide - reduced  (cytosol)

3. R R butanediol dehydrogenase (BTDD_RR), EC 1.1.1.4
   R R 2 3 Butanediol + Nicotinamide adenine dinucleotide <=> (R)-Acetoin + proton + Nicotinamide adenine dinucleotide - reduced  (cytosol)
   Genes: Staphylococcus_aureus_ST228_10497__.RAST.CDS.99

4. acyl-CoA dehydrogenase (butanoyl-CoA) (ACOAD1), EC 1.3.8.1
   crotonoyl-CoA(4-) + proton + Nicotinamide adenine dinucleotide - reduced <=> Butanoyl-CoA + Nicotinamide adenine dinucleotide  (cytosol)
   Genes: Staphylococcus_aureus_ST228_10497__.RAST.CDS.147 or Staphylococcus_aureus_ST228_10497__.RAST.CDS.2134

5. acyl-CoA dehydrogenase (hexanoyl-CoA) (ACOAD2), EC 1.3.8.1
   proton + trans-Hex-2-enoyl-CoA + Nicotinamide adenine dinucleotide - reduced <=> Hexanoyl-CoA (n-C6:0CoA) + Nicotinamide adenine dinucleotide  (cytosol)
   Genes: Staphylococcus_aureus_ST228_10497__.RAST.CDS.2134 or Staphylococcus_aureus_ST228_10497__.RAST.CDS.147